KBase model GCF_000967915.1: Amino sugar and nucleotide sugar metabolism
Organism: Acholeplasma brassicae
13 reactions and 13 genes.
The model file names no subsystems; reactions are grouped by the subsystem or pathway that their identifiers have in BiGG, VMH, KEGG or MetaCyc, so a group may be only a fragment of its pathway.

- H2O + N-Acetyl-D-glucosamine 6-phosphate <=> Acetate + D-Glucosamine phosphate in the cytosol. N-Acetyl-D-glucosamine-6-phosphate amidohydrolase (EC 3.5.1.25), encoded by BN853_RS02070 and BN853_RS02050. KEGG R02059.
- H2O + D-Glucosamine phosphate => NH3 + D-fructose-6-phosphate in the cytosol. D-glucosamine-6-phosphate aminohydrolase (ketol isomerizing) (EC 3.5.99.6), encoded by BN853_RS02065 and BN853_RS02045. KEGG R00765.
- D-Glucosamine1-phosphate <=> D-Glucosamine phosphate in the cytosol. D-Glucosamine 1-phosphate 1,6-phosphomutase (EC 5.4.2.10), encoded by BN853_RS00155. KEGG R02060.
- N-Acetyl-D-glucosamine 6-phosphate <=> N-Acetylmannosamine 6-phosphate in the cytosol. N-Acetyl-D-glucosamine 6-phosphate 2-epimerase (EC 5.1.3.9), encoded by BN853_RS02195. KEGG R02087.
- ATP + N-Acetyl-D-mannosamine <=> ADP + H+ + N-Acetylmannosamine 6-phosphate in the cytosol. ATP:N-acyl-D-mannosamine 6-phosphotransferase (EC 2.7.1.60), encoded by BN853_RS02075. KEGG R02705.
- H2O + Chitobiose => 2 N-Acetyl-D-glucosamine in the cytosol. chitobiose N-acetylglucosaminohydrolase (EC 3.2.1.52), encoded by BN853_RS07420 and BN853_RS02030. KEGG R00022.
- Acetyl-CoA + D-Glucosamine1-phosphate => CoA + H+ + N-Acetyl-D-glucosamine1-phosphate in the cytosol. Acetyl-CoA:D-glucosamine-1-phosphate N-acetyltransferase (EC 2.3.1.157), encoded by BN853_RS00160. KEGG R05332.
- UTP + N-Acetyl-D-glucosamine1-phosphate <=> PPi + UDP-N-acetylglucosamine in the cytosol. UTP:N-acetyl-alpha-D-glucosamine-1-phosphate uridylyltransferase (EC 2.7.7.23), encoded by BN853_RS00160. KEGG R00416.
- H2O + UDP-N-acetylglucosamine => UDP + N-Acetyl-D-mannosamine in the cytosol. UDP-N-acetyl-D-glucosamine 2-epimerase (EC 3.2.1.183, 5.1.3.14), encoded by BN853_RS00420. KEGG R00414.
- UDP-N-acetylglucosamine <=> UDP-N-acetyl-D-galactosamine in the cytosol. UDP-N-acetyl-D-glucosamine 4-epimerase (EC 5.1.3.2, 5.1.3.7), encoded by BN853_RS00555 and BN853_RS00890. KEGG R00418.
- UDP-N-acetylglucosamine <=> UDP-N-acetyl-D-mannosamine in the cytosol. UDP-N-acetyl-D-glucosamine 2-epimerase (EC 5.1.3.14), encoded by BN853_RS00420. KEGG R00420.
- UDP-N-acetylglucosamine + Phosphoenolpyruvate => Phosphate + UDP-N-acetylglucosamine enolpyruvate in the cytosol. Phosphoenolpyruvate:UDP-N-acetyl-D-glucosamine 1-carboxyvinyl-transferase (EC 2.5.1.7), no gene assigned. KEGG R00660.
- NADPH + H+ + UDP-N-acetylglucosamine enolpyruvate => NADP + UDP-MurNAc in the cytosol. UDP-N-acetylmuramate:NADP+ oxidoreductase (EC 1.1.1.158, 1.3.1.98), no gene assigned. KEGG R03192.

Genes: BN853_RS00420, BN853_RS00555, BN853_RS00890, BN853_RS02070, BN853_RS02050, BN853_RS02075, BN853_RS02065, BN853_RS02045, BN853_RS02195, BN853_RS07420, BN853_RS02030, BN853_RS00160, BN853_RS00155